One subsystem of KBase model GCF_000439455.1, a genome-scale metabolic model of Spiroplasma diminutum CUAS-1: 4 reactions.
The model file names no subsystems; reactions are grouped by the subsystem or pathway that their identifiers have in BiGG, VMH, KEGG or MetaCyc, so a group may be only a fragment of its pathway.

1. N-carbamyl-L-glutamate amidohydrolase, EC 3.5.1.87
   CO2 + NH3 + L-Glutamate -> H2O + 2 H+ + N-Carbamyl-L-glutamate  (cytosol)

2. rxn03329
   H+ + N-Carbamyl-L-glutamate -> H2O + Hydantoin-propionate  (cytosol)

3. 4,5-Dihydro-4-oxo-5-imidazolepropanoate hydro-lyase, EC 4.2.1.49
   H+ + 4-Imidazolone-5-propanoate -> H2O + Urocanate  (cytosol)

4. L-histidine ammonia-lyase (urocanate-forming), EC 4.3.1.3
   NH3 + Urocanate -> L-Histidine  (cytosol)

Subsystem: Histidine metabolism